Model exported by TranSyT software (ecunha1996/transyt_paper): Transport (part 8 of 14)
Organism: an organism or community that the file does not name
2182 reactions and 131 genes.
The model file names no subsystems; reactions are grouped by the subsystem or pathway that their identifiers have in BiGG, VMH, KEGG or MetaCyc, so a group may be only a fragment of its pathway.

- H2O [internal] + 3-alpha-L-Mycarosylerythronolide B [external] + Adenosine 5'-triphosphate [internal] -> 3-alpha-L-Mycarosylerythronolide B [internal] + adenosine 5'-diphosphate [internal] + Phosphoric acid [internal]. TO3001544, encoded by OSTLU_48483 or OSTLU_35503 or OSTLU_49993.
- H2O [internal] + clotrimazole [internal] + Adenosine 5'-triphosphate [internal] -> clotrimazole [external] + adenosine 5'-diphosphate [internal] + Phosphoric acid [internal]. TI3000883, encoded by OSTLU_48483 or OSTLU_35503 or OSTLU_49993.
- H2O [internal] + clotrimazole [external] + Adenosine 5'-triphosphate [internal] -> clotrimazole [internal] + adenosine 5'-diphosphate [internal] + Phosphoric acid [internal]. TO3001543, encoded by OSTLU_48483 or OSTLU_35503 or OSTLU_49993.
- H2O [internal] + Adenosine 5'-triphosphate [internal] + mitomycin c [internal] -> adenosine 5'-diphosphate [internal] + Phosphoric acid [internal] + mitomycin c [external]. TI3000882, encoded by OSTLU_48483 or OSTLU_35503 or OSTLU_49993.
- H2O [internal] + Adenosine 5'-triphosphate [internal] + mitomycin c [external] -> adenosine 5'-diphosphate [internal] + mitomycin c [internal] + Phosphoric acid [internal]. TO3001542, encoded by OSTLU_48483 or OSTLU_35503 or OSTLU_49993.
- 8,8a-deoxyoleandolide [internal] + H2O [internal] + Adenosine 5'-triphosphate [internal] -> 8,8a-deoxyoleandolide [external] + adenosine 5'-diphosphate [internal] + Phosphoric acid [internal]. TI3000888, encoded by OSTLU_48483 or OSTLU_35503 or OSTLU_49993.
- H2O [internal] + 8,8a-deoxyoleandolide [external] + Adenosine 5'-triphosphate [internal] -> 8,8a-deoxyoleandolide [internal] + adenosine 5'-diphosphate [internal] + Phosphoric acid [internal]. TO3001550, encoded by OSTLU_48483 or OSTLU_35503 or OSTLU_49993.
- H2O [internal] + Aklavinone [internal] + Adenosine 5'-triphosphate [internal] -> adenosine 5'-diphosphate [internal] + Phosphoric acid [internal] + Aklavinone [external]. TI3000887, encoded by OSTLU_48483 or OSTLU_35503 or OSTLU_49993.
- H2O [internal] + Adenosine 5'-triphosphate [internal] + Aklavinone [external] -> Aklavinone [internal] + adenosine 5'-diphosphate [internal] + Phosphoric acid [internal]. TO3001549, encoded by OSTLU_48483 or OSTLU_35503 or OSTLU_49993.
- OH- [internal] + Adenosine 5'-triphosphate [internal] + crocetin [internal] -> crocetin [external] + H+ [internal] + adenosine 5'-diphosphate [internal] + Phosphoric acid [internal]. TI3000402, encoded by OSTLU_48483 or OSTLU_49993.
- H2O [internal] + crocetin [external] + Adenosine 5'-triphosphate [internal] -> crocetin [internal] + adenosine 5'-diphosphate [internal] + Phosphoric acid [internal]. TO3000999, encoded by OSTLU_48483 or OSTLU_10028 or OSTLU_49993.
- H2O [internal] + Adenosine 5'-triphosphate [internal] + Everninomycin [internal] -> adenosine 5'-diphosphate [internal] + Phosphoric acid [internal] + Everninomycin [external]. TI3000886, encoded by OSTLU_48483 or OSTLU_35503 or OSTLU_49993.
- H2O [internal] + Adenosine 5'-triphosphate [internal] + Everninomycin [external] -> adenosine 5'-diphosphate [internal] + Phosphoric acid [internal] + Everninomycin [internal]. TO3001548, encoded by OSTLU_48483 or OSTLU_35503 or OSTLU_49993.
- H2O [internal] + Adenosine 5'-triphosphate [internal] + dinitrochlorobenzene [external] -> dinitrochlorobenzene [internal] + adenosine 5'-diphosphate [internal] + Phosphoric acid [internal]. TO3002109, encoded by OSTLU_35503.
- H2O [internal] + Adenosine 5'-triphosphate [internal] + dinitrochlorobenzene [internal] -> adenosine 5'-diphosphate [internal] + dinitrochlorobenzene [external] + Phosphoric acid [internal]. TI3001660, encoded by OSTLU_35503.
- H2O [internal] + neomycin a [internal] + Adenosine 5'-triphosphate [internal] -> neomycin a [external] + adenosine 5'-diphosphate [internal] + Phosphoric acid [internal]. TI3000891, encoded by OSTLU_48483 or OSTLU_35503 or OSTLU_49993.
- H2O [internal] + neomycin a [external] + Adenosine 5'-triphosphate [internal] -> neomycin a [internal] + adenosine 5'-diphosphate [internal] + Phosphoric acid [internal]. TO3001553, encoded by OSTLU_48483 or OSTLU_35503 or OSTLU_49993.
- H2O [internal] + Adenosine 5'-triphosphate [internal] + Penicillin N [internal] -> Penicillin N [external] + adenosine 5'-diphosphate [internal] + Phosphoric acid [internal]. TI3000890, encoded by OSTLU_48483 or OSTLU_35503 or OSTLU_49993.
- H2O [internal] + Penicillin N [external] + Adenosine 5'-triphosphate [internal] -> adenosine 5'-diphosphate [internal] + Phosphoric acid [internal] + Penicillin N [internal]. TO3001552, encoded by OSTLU_48483 or OSTLU_35503 or OSTLU_49993.
- H2O [internal] + Adenosine 5'-triphosphate [internal] + patulin [internal] -> patulin [external] + adenosine 5'-diphosphate [internal] + Phosphoric acid [internal]. TI3000879, encoded by OSTLU_48483 or OSTLU_35503 or OSTLU_49993.
- H2O [internal] + patulin [external] + Adenosine 5'-triphosphate [internal] -> patulin [internal] + adenosine 5'-diphosphate [internal] + Phosphoric acid [internal]. TO3001539, encoded by OSTLU_48483 or OSTLU_35503 or OSTLU_49993.
- H2O [internal] + Adenosine 5'-triphosphate [internal] + Methymycin [internal] -> Methymycin [external] + adenosine 5'-diphosphate [internal] + Phosphoric acid [internal]. TI3000874, encoded by OSTLU_48483 or OSTLU_35503 or OSTLU_49993.
- H2O [internal] + Methymycin [external] + Adenosine 5'-triphosphate [internal] -> Methymycin [internal] + adenosine 5'-diphosphate [internal] + Phosphoric acid [internal]. TO3001533, encoded by OSTLU_48483 or OSTLU_35503 or OSTLU_49993.
- H2O [internal] + Adenosine 5'-triphosphate [internal] + Mycinamicin VI [internal] -> Mycinamicin VI [external] + adenosine 5'-diphosphate [internal] + Phosphoric acid [internal]. TI3000873, encoded by OSTLU_48483 or OSTLU_35503 or OSTLU_49993.
- H2O [internal] + Mycinamicin VI [external] + Adenosine 5'-triphosphate [internal] -> adenosine 5'-diphosphate [internal] + Phosphoric acid [internal] + Mycinamicin VI [internal]. TO3001532, encoded by OSTLU_48483 or OSTLU_35503 or OSTLU_49993.
- H2O [internal] + Adenosine 5'-triphosphate [internal] + sulbenicillin [internal] -> adenosine 5'-diphosphate [internal] + Phosphoric acid [internal] + sulbenicillin [external]. TI3000872, encoded by OSTLU_48483 or OSTLU_35503 or OSTLU_49993.
- H2O [internal] + Adenosine 5'-triphosphate [internal] + sulbenicillin [external] -> sulbenicillin [internal] + adenosine 5'-diphosphate [internal] + Phosphoric acid [internal]. TO3001531, encoded by OSTLU_48483 or OSTLU_35503 or OSTLU_49993.
- H2O [internal] + Adenosine 5'-triphosphate [internal] + ECO 02301 [internal] -> adenosine 5'-diphosphate [internal] + Phosphoric acid [internal] + ECO 02301 [external]. TI3000871, encoded by OSTLU_48483 or OSTLU_35503 or OSTLU_49993.
- H2O [internal] + Adenosine 5'-triphosphate [internal] + ECO 02301 [external] -> adenosine 5'-diphosphate [internal] + Phosphoric acid [internal] + ECO 02301 [internal]. TO3001530, encoded by OSTLU_48483 or OSTLU_35503 or OSTLU_49993.
- H2O [internal] + Adenosine 5'-triphosphate [internal] + isoniazid [internal] -> adenosine 5'-diphosphate [internal] + Phosphoric acid [internal] + isoniazid [external]. TI3000878, encoded by OSTLU_48483 or OSTLU_35503 or OSTLU_49993.
- H2O [internal] + Adenosine 5'-triphosphate [internal] + isoniazid [external] -> adenosine 5'-diphosphate [internal] + isoniazid [internal] + Phosphoric acid [internal]. TO3001538, encoded by OSTLU_48483 or OSTLU_35503 or OSTLU_49993.
- H2O [internal] + Isopenicillin N [internal] + Adenosine 5'-triphosphate [internal] -> Isopenicillin N [external] + adenosine 5'-diphosphate [internal] + Phosphoric acid [internal]. TI3000877, encoded by OSTLU_48483 or OSTLU_35503 or OSTLU_49993.
- H2O [internal] + Isopenicillin N [external] + Adenosine 5'-triphosphate [internal] -> Isopenicillin N [internal] + adenosine 5'-diphosphate [internal] + Phosphoric acid [internal]. TO3001537, encoded by OSTLU_48483 or OSTLU_35503 or OSTLU_49993.
- H2O [internal] + Adenosine 5'-triphosphate [internal] + aztreonam [internal] -> adenosine 5'-diphosphate [internal] + Phosphoric acid [internal] + aztreonam [external]. TI3000875, encoded by OSTLU_48483 or OSTLU_35503 or OSTLU_49993.
- H2O [internal] + Adenosine 5'-triphosphate [internal] + aztreonam [external] -> adenosine 5'-diphosphate [internal] + Phosphoric acid [internal] + aztreonam [internal]. TO3001534, encoded by OSTLU_48483 or OSTLU_35503 or OSTLU_49993.
- H2O [internal] + Adenosine 5'-triphosphate [internal] + Thiocoraline [internal] -> adenosine 5'-diphosphate [internal] + Phosphoric acid [internal] + Thiocoraline [external]. TI3000881, encoded by OSTLU_48483 or OSTLU_35503 or OSTLU_49993.
- H2O [internal] + Adenosine 5'-triphosphate [internal] + Thiocoraline [external] -> Thiocoraline [internal] + adenosine 5'-diphosphate [internal] + Phosphoric acid [internal]. TO3001541, encoded by OSTLU_48483 or OSTLU_35503 or OSTLU_49993.
- H2O [internal] + Adenosine 5'-triphosphate [internal] + UWM6 [internal] -> UWM6 [external] + adenosine 5'-diphosphate [internal] + Phosphoric acid [internal]. TI3000880, encoded by OSTLU_48483 or OSTLU_35503 or OSTLU_49993.
- H2O [internal] + Adenosine 5'-triphosphate [internal] + UWM6 [external] -> adenosine 5'-diphosphate [internal] + Phosphoric acid [internal] + UWM6 [internal]. TO3001540, encoded by OSTLU_48483 or OSTLU_35503 or OSTLU_49993.
- H2O [internal] + Adenosine 5'-triphosphate [internal] + avermectin b1b [external] -> avermectin b1b [internal] + adenosine 5'-diphosphate [internal] + Phosphoric acid [internal]. TO3001641, encoded by OSTLU_48483 or OSTLU_35503 or OSTLU_49993.
- H2O [internal] + avermectin b1b [internal] + Adenosine 5'-triphosphate [internal] -> avermectin b1b [external] + adenosine 5'-diphosphate [internal] + Phosphoric acid [internal]. TI3000977, encoded by OSTLU_48483 or OSTLU_35503 or OSTLU_49993.
- H2O [internal] + Adenosine 5'-triphosphate [internal] + isonocardicin c [external] -> adenosine 5'-diphosphate [internal] + Phosphoric acid [internal] + isonocardicin c [internal]. TO3001640, encoded by OSTLU_48483 or OSTLU_35503 or OSTLU_49993.
- H2O [internal] + Adenosine 5'-triphosphate [internal] + isonocardicin c [internal] -> adenosine 5'-diphosphate [internal] + Phosphoric acid [internal] + isonocardicin c [external]. TI3000976, encoded by OSTLU_48483 or OSTLU_35503 or OSTLU_49993.
- H2O [internal] + Adenosine 5'-triphosphate [internal] + tetracycline [external] -> adenosine 5'-diphosphate [internal] + Phosphoric acid [internal] + tetracycline [internal]. TO3001646, encoded by OSTLU_48483 or OSTLU_35503 or OSTLU_49993.
- H2O [internal] + Adenosine 5'-triphosphate [internal] + tetracycline [internal] -> tetracycline [external] + adenosine 5'-diphosphate [internal] + Phosphoric acid [internal]. TI3000982, encoded by OSTLU_48483 or OSTLU_35503 or OSTLU_49993.
- H2O [internal] + Actinomycin D [external] + Adenosine 5'-triphosphate [internal] -> Actinomycin D [internal] + adenosine 5'-diphosphate [internal] + Phosphoric acid [internal]. TO3001644, encoded by OSTLU_48483 or OSTLU_35503 or OSTLU_49993.
- H2O [internal] + Actinomycin D [internal] + Adenosine 5'-triphosphate [internal] -> Actinomycin D [external] + adenosine 5'-diphosphate [internal] + Phosphoric acid [internal]. TI3000980, encoded by OSTLU_48483 or OSTLU_35503 or OSTLU_49993.
- H2O [internal] + Virginiamycin S1 [external] + Adenosine 5'-triphosphate [internal] -> adenosine 5'-diphosphate [internal] + Phosphoric acid [internal] + Virginiamycin S1 [internal]. TO3001639, encoded by OSTLU_48483 or OSTLU_35503 or OSTLU_49993.
- H2O [internal] + Adenosine 5'-triphosphate [internal] + Virginiamycin S1 [internal] -> Virginiamycin S1 [external] + adenosine 5'-diphosphate [internal] + Phosphoric acid [internal]. TI3000206, encoded by OSTLU_48483 or OSTLU_35503 or OSTLU_49993.
- H2O [internal] + Chloramphenicol [external] + Adenosine 5'-triphosphate [internal] -> Chloramphenicol [internal] + adenosine 5'-diphosphate [internal] + Phosphoric acid [internal]. TO3001638, encoded by OSTLU_48483 or OSTLU_35503 or OSTLU_49993.
- H2O [internal] + Chloramphenicol [internal] + Adenosine 5'-triphosphate [internal] -> Chloramphenicol [external] + adenosine 5'-diphosphate [internal] + Phosphoric acid [internal]. TI3000975, encoded by OSTLU_48483 or OSTLU_35503 or OSTLU_49993.
- H2O [internal] + Adenosine 5'-triphosphate [internal] + mycinamicin v [external] -> mycinamicin v [internal] + adenosine 5'-diphosphate [internal] + Phosphoric acid [internal]. TO3001637, encoded by OSTLU_48483 or OSTLU_35503 or OSTLU_49993.
- H2O [internal] + Adenosine 5'-triphosphate [internal] + mycinamicin v [internal] -> mycinamicin v [external] + adenosine 5'-diphosphate [internal] + Phosphoric acid [internal]. TI3000974, encoded by OSTLU_48483 or OSTLU_35503 or OSTLU_49993.
- Asukamycin [external] + H2O [internal] + Adenosine 5'-triphosphate [internal] -> Asukamycin [internal] + adenosine 5'-diphosphate [internal] + Phosphoric acid [internal]. TO3001636, encoded by OSTLU_48483 or OSTLU_35503 or OSTLU_49993.
- H2O [internal] + Asukamycin [internal] + Adenosine 5'-triphosphate [internal] -> Asukamycin [external] + adenosine 5'-diphosphate [internal] + Phosphoric acid [internal]. TI3000973, encoded by OSTLU_48483 or OSTLU_35503 or OSTLU_49993.
- D-Glucopyranose [internal] -> D-Glucopyranose [external]. TI0000027, encoded by OSTLU_3240 or OSTLU_52000.
- D-Glucopyranose [external] -> D-Glucopyranose [internal]. TO0000027, encoded by OSTLU_3240 or OSTLU_52000.
- H2O [internal] + Adenosine 5'-triphosphate [internal] + Ritonavir [external] -> adenosine 5'-diphosphate [internal] + Phosphoric acid [internal] + Ritonavir [internal]. TO3000780, encoded by OSTLU_48483 or OSTLU_35503.
- H2O [internal] + Adenosine 5'-triphosphate [internal] + Ritonavir [internal] -> adenosine 5'-diphosphate [internal] + Phosphoric acid [internal] + Ritonavir [external]. TI3000110, encoded by OSTLU_48483 or OSTLU_35308 or OSTLU_35503.
- H2O [internal] + penicillin [external] + Adenosine 5'-triphosphate [internal] -> penicillin [internal] + adenosine 5'-diphosphate [internal] + Phosphoric acid [internal]. TO3001631, encoded by OSTLU_48483 or OSTLU_35503 or OSTLU_49993.
- H2O [internal] + penicillin [internal] + Adenosine 5'-triphosphate [internal] -> penicillin [external] + adenosine 5'-diphosphate [internal] + Phosphoric acid [internal]. TI3000968, encoded by OSTLU_48483 or OSTLU_35503 or OSTLU_49993.
- H2O [internal] + Spiramycin [internal] + Adenosine 5'-triphosphate [internal] -> Spiramycin [external] + adenosine 5'-diphosphate [internal] + Phosphoric acid [internal]. TI3000896, encoded by OSTLU_48483 or OSTLU_35503 or OSTLU_49993.
- H2O [internal] + Adenosine 5'-triphosphate [internal] + Spiramycin [external] -> Spiramycin [internal] + adenosine 5'-diphosphate [internal] + Phosphoric acid [internal]. TO3001558, encoded by OSTLU_48483 or OSTLU_35503 or OSTLU_49993.
- H2O [internal] + Diaphenylsulfone [external] + Adenosine 5'-triphosphate [internal] -> Diaphenylsulfone [internal] + adenosine 5'-diphosphate [internal] + Phosphoric acid [internal]. TO3000783, encoded by OSTLU_48483 or OSTLU_35503.
- H2O [internal] + Diaphenylsulfone [internal] + Adenosine 5'-triphosphate [internal] -> Diaphenylsulfone [external] + adenosine 5'-diphosphate [internal] + Phosphoric acid [internal]. TI3000113, encoded by OSTLU_48483 or OSTLU_35308 or OSTLU_35503.
- H2O [internal] + Adenosine 5'-triphosphate [internal] + Nocardicin E [external] -> Nocardicin E [internal] + adenosine 5'-diphosphate [internal] + Phosphoric acid [internal]. TO3001630, encoded by OSTLU_48483 or OSTLU_35503 or OSTLU_49993.
- H2O [internal] + Nocardicin E [internal] + Adenosine 5'-triphosphate [internal] -> adenosine 5'-diphosphate [internal] + Phosphoric acid [internal] + Nocardicin E [external]. TI3000967, encoded by OSTLU_48483 or OSTLU_35503 or OSTLU_49993.
- H2O [internal] + Adenosine 5'-triphosphate [internal] + nifedipine [external] -> adenosine 5'-diphosphate [internal] + nifedipine [internal] + Phosphoric acid [internal]. TO3000784, encoded by OSTLU_48483 or OSTLU_35503.
- H2O [internal] + Adenosine 5'-triphosphate [internal] + nifedipine [internal] -> nifedipine [external] + adenosine 5'-diphosphate [internal] + Phosphoric acid [internal]. TI3000114, encoded by OSTLU_48483 or OSTLU_35308 or OSTLU_35503.
- H2O [internal] + Adenosine 5'-triphosphate [internal] + Natamycin [internal] -> Natamycin [external] + adenosine 5'-diphosphate [internal] + Phosphoric acid [internal]. TI3000894, encoded by OSTLU_48483 or OSTLU_35503 or OSTLU_49993.
- H2O [internal] + Natamycin [external] + Adenosine 5'-triphosphate [internal] -> Natamycin [internal] + adenosine 5'-diphosphate [internal] + Phosphoric acid [internal]. TO3001556, encoded by OSTLU_48483 or OSTLU_35503 or OSTLU_49993.
- H2O [internal] + Tolbutamide [external] + Adenosine 5'-triphosphate [internal] -> Tolbutamide [internal] + adenosine 5'-diphosphate [internal] + Phosphoric acid [internal]. TO3000781, encoded by OSTLU_48483 or OSTLU_35503.
- H2O [internal] + Tolbutamide [internal] + Adenosine 5'-triphosphate [internal] -> Tolbutamide [external] + adenosine 5'-diphosphate [internal] + Phosphoric acid [internal]. TI3000111, encoded by OSTLU_48483 or OSTLU_35308 or OSTLU_35503.
- H2O [internal] + Adenosine 5'-triphosphate [internal] + Benazepril [external] -> adenosine 5'-diphosphate [internal] + Phosphoric acid [internal] + Benazepril [internal]. TO3000782, encoded by OSTLU_48483 or OSTLU_35503.
- H2O [internal] + Adenosine 5'-triphosphate [internal] + Benazepril [internal] -> adenosine 5'-diphosphate [internal] + Phosphoric acid [internal] + Benazepril [external]. TI3000112, encoded by OSTLU_48483 or OSTLU_35308 or OSTLU_35503.
- H2O [internal] + diclofenac [external] + Adenosine 5'-triphosphate [internal] -> adenosine 5'-diphosphate [internal] + Phosphoric acid [internal] + diclofenac [internal]. TO3000787, encoded by OSTLU_48483 or OSTLU_35503.
- H2O [internal] + Adenosine 5'-triphosphate [internal] + diclofenac [internal] -> diclofenac [external] + adenosine 5'-diphosphate [internal] + Phosphoric acid [internal]. TI3000117, encoded by OSTLU_48483 or OSTLU_35308 or OSTLU_35503.
- H2O [internal] + Mithramycin DK [external] + Adenosine 5'-triphosphate [internal] -> Mithramycin DK [internal] + adenosine 5'-diphosphate [internal] + Phosphoric acid [internal]. TO3001634, encoded by OSTLU_48483 or OSTLU_35503 or OSTLU_49993.
- H2O [internal] + Mithramycin DK [internal] + Adenosine 5'-triphosphate [internal] -> Mithramycin DK [external] + adenosine 5'-diphosphate [internal] + Phosphoric acid [internal]. TI3000971, encoded by OSTLU_48483 or OSTLU_35503 or OSTLU_49993.
- H2O [internal] + 3-hydroxymethyl ceph-3-em-4-carboxylate [external] + Adenosine 5'-triphosphate [internal] -> 3-hydroxymethyl ceph-3-em-4-carboxylate [internal] + adenosine 5'-diphosphate [internal] + Phosphoric acid [internal]. TO3001633, encoded by OSTLU_48483 or OSTLU_35503 or OSTLU_49993.
- H2O [internal] + Adenosine 5'-triphosphate [internal] + 3-hydroxymethyl ceph-3-em-4-carboxylate [internal] -> 3-hydroxymethyl ceph-3-em-4-carboxylate [external] + adenosine 5'-diphosphate [internal] + Phosphoric acid [internal]. TI3000970, encoded by OSTLU_48483 or OSTLU_35503 or OSTLU_49993.
- H2O [internal] + ceftriaxone [internal] + Adenosine 5'-triphosphate [internal] -> ceftriaxone [external] + adenosine 5'-diphosphate [internal] + Phosphoric acid [internal]. TI3000898, encoded by OSTLU_48483 or OSTLU_35503 or OSTLU_49993.
- H2O [internal] + ceftriaxone [external] + Adenosine 5'-triphosphate [internal] -> ceftriaxone [internal] + adenosine 5'-diphosphate [internal] + Phosphoric acid [internal]. TO3001560, encoded by OSTLU_48483 or OSTLU_35503 or OSTLU_49993.
- H2O [internal] + fluvoxamine [external] + Adenosine 5'-triphosphate [internal] -> fluvoxamine [internal] + adenosine 5'-diphosphate [internal] + Phosphoric acid [internal]. TO3000785, encoded by OSTLU_48483 or OSTLU_35503.
- H2O [internal] + Adenosine 5'-triphosphate [internal] + fluvoxamine [internal] -> fluvoxamine [external] + adenosine 5'-diphosphate [internal] + Phosphoric acid [internal]. TI3000115, encoded by OSTLU_48483 or OSTLU_35308 or OSTLU_35503.
- H2O [internal] + Adenosine 5'-triphosphate [internal] + deacetylcephalosporin c [external] -> adenosine 5'-diphosphate [internal] + Phosphoric acid [internal] + deacetylcephalosporin c [internal]. TO3001632, encoded by OSTLU_48483 or OSTLU_35503 or OSTLU_49993.
- H2O [internal] + Adenosine 5'-triphosphate [internal] + deacetylcephalosporin c [internal] -> adenosine 5'-diphosphate [internal] + Phosphoric acid [internal] + deacetylcephalosporin c [external]. TI3000969, encoded by OSTLU_48483 or OSTLU_35503 or OSTLU_49993.
- H2O [internal] + midazolam [external] + Adenosine 5'-triphosphate [internal] -> midazolam [internal] + adenosine 5'-diphosphate [internal] + Phosphoric acid [internal]. TO3000786, encoded by OSTLU_48483 or OSTLU_35503.
- H2O [internal] + midazolam [internal] + Adenosine 5'-triphosphate [internal] -> midazolam [external] + adenosine 5'-diphosphate [internal] + Phosphoric acid [internal]. TI3000116, encoded by OSTLU_48483 or OSTLU_35308 or OSTLU_35503.
- H2O [internal] + Adenosine 5'-triphosphate [internal] + 10-Carboxy-13-deoxycarminomycin [external] -> adenosine 5'-diphosphate [internal] + Phosphoric acid [internal] + 10-Carboxy-13-deoxycarminomycin [internal]. TO3001628, encoded by OSTLU_48483 or OSTLU_35503 or OSTLU_49993.
- H2O [internal] + Adenosine 5'-triphosphate [internal] + 10-Carboxy-13-deoxycarminomycin [internal] -> 10-Carboxy-13-deoxycarminomycin [external] + adenosine 5'-diphosphate [internal] + Phosphoric acid [internal]. TI3000965, encoded by OSTLU_48483 or OSTLU_35503 or OSTLU_49993.
- Nocardicin F [external] + H2O [internal] + Adenosine 5'-triphosphate [internal] -> adenosine 5'-diphosphate [internal] + Phosphoric acid [internal] + Nocardicin F [internal]. TO3001627, encoded by OSTLU_48483 or OSTLU_35503 or OSTLU_49993.
- H2O [internal] + Adenosine 5'-triphosphate [internal] + Nocardicin F [internal] -> Nocardicin F [external] + adenosine 5'-diphosphate [internal] + Phosphoric acid [internal]. TI3000964, encoded by OSTLU_48483 or OSTLU_35503 or OSTLU_49993.
- H2O [internal] + Adenosine 5'-triphosphate [internal] + Bleomycin A2 [external] -> adenosine 5'-diphosphate [internal] + Phosphoric acid [internal] + Bleomycin A2 [internal]. TO3001626, encoded by OSTLU_48483 or OSTLU_35503 or OSTLU_49993.
- H2O [internal] + Adenosine 5'-triphosphate [internal] + Bleomycin A2 [internal] -> adenosine 5'-diphosphate [internal] + Bleomycin A2 [external] + Phosphoric acid [internal]. TI3000963, encoded by OSTLU_48483 or OSTLU_35503 or OSTLU_49993.
- H2O [internal] + Adenosine 5'-triphosphate [internal] + neomethymycin [external] -> neomethymycin [internal] + adenosine 5'-diphosphate [internal] + Phosphoric acid [internal]. TO3001625, encoded by OSTLU_48483 or OSTLU_35503 or OSTLU_49993.
- H2O [internal] + neomethymycin [internal] + Adenosine 5'-triphosphate [internal] -> neomethymycin [external] + adenosine 5'-diphosphate [internal] + Phosphoric acid [internal]. TI3000962, encoded by OSTLU_48483 or OSTLU_35503 or OSTLU_49993.
- H2O [internal] + Adenosine 5'-triphosphate [internal] + o-phosphoviomycin [external] -> o-phosphoviomycin [internal] + adenosine 5'-diphosphate [internal] + Phosphoric acid [internal]. TO3001620, encoded by OSTLU_48483 or OSTLU_35503 or OSTLU_49993.
- H2O [internal] + Adenosine 5'-triphosphate [internal] + o-phosphoviomycin [internal] -> adenosine 5'-diphosphate [internal] + Phosphoric acid [internal] + o-phosphoviomycin [external]. TI3000957, encoded by OSTLU_48483 or OSTLU_35503 or OSTLU_49993.
- H2O [internal] + Adenosine 5'-triphosphate [internal] + haem [external] -> haem [internal] + adenosine 5'-diphosphate [internal] + Phosphoric acid [internal]. TO3000773, encoded by OSTLU_38326.
- H2O [internal] + Adenosine 5'-triphosphate [internal] + haem [internal] -> adenosine 5'-diphosphate [internal] + haem [external] + Phosphoric acid [internal]. TI3000141, encoded by OSTLU_50812 or OSTLU_13171 or OSTLU_38326 or OSTLU_28662.
- H2O [internal] + Premithramycin B [external] + Adenosine 5'-triphosphate [internal] -> Premithramycin B [internal] + adenosine 5'-diphosphate [internal] + Phosphoric acid [internal]. TO3001624, encoded by OSTLU_48483 or OSTLU_35503 or OSTLU_49993.
- H2O [internal] + Adenosine 5'-triphosphate [internal] + Premithramycin B [internal] -> Premithramycin B [external] + adenosine 5'-diphosphate [internal] + Phosphoric acid [internal]. TI3000961, encoded by OSTLU_48483 or OSTLU_35503 or OSTLU_49993.
- H2O [internal] + (3-(Acetylhydroxyamino)propyl)phosphonic acid [external] + Adenosine 5'-triphosphate [internal] -> (3-(Acetylhydroxyamino)propyl)phosphonic acid [internal] + adenosine 5'-diphosphate [internal] + Phosphoric acid [internal]. TO3001623, encoded by OSTLU_48483 or OSTLU_35503 or OSTLU_49993.
- H2O [internal] + (3-(Acetylhydroxyamino)propyl)phosphonic acid [internal] + Adenosine 5'-triphosphate [internal] -> (3-(Acetylhydroxyamino)propyl)phosphonic acid [external] + adenosine 5'-diphosphate [internal] + Phosphoric acid [internal]. TI3000960, encoded by OSTLU_48483 or OSTLU_35503 or OSTLU_49993.
- H2O [internal] + aureothin [external] + Adenosine 5'-triphosphate [internal] -> aureothin [internal] + adenosine 5'-diphosphate [internal] + Phosphoric acid [internal]. TO3001621, encoded by OSTLU_48483 or OSTLU_35503 or OSTLU_49993.
- H2O [internal] + aureothin [internal] + Adenosine 5'-triphosphate [internal] -> aureothin [external] + adenosine 5'-diphosphate [internal] + Phosphoric acid [internal]. TI3000958, encoded by OSTLU_48483 or OSTLU_35503 or OSTLU_49993.
- H2O [internal] + Adenosine 5'-triphosphate [internal] + 6-aminopenicillanic acid [external] -> adenosine 5'-diphosphate [internal] + Phosphoric acid [internal] + 6-aminopenicillanic acid [internal]. TO3001617, encoded by OSTLU_48483 or OSTLU_35503 or OSTLU_49993.
- H2O [internal] + Adenosine 5'-triphosphate [internal] + 6-aminopenicillanic acid [internal] -> adenosine 5'-diphosphate [internal] + Phosphoric acid [internal] + 6-aminopenicillanic acid [external]. TI3000954, encoded by OSTLU_48483 or OSTLU_35503 or OSTLU_49993.
- tetracenomycin c [external] + H2O [internal] + Adenosine 5'-triphosphate [internal] -> tetracenomycin c [internal] + adenosine 5'-diphosphate [internal] + Phosphoric acid [internal]. TO3001616, encoded by OSTLU_48483 or OSTLU_35503 or OSTLU_49993.
- H2O [internal] + tetracenomycin c [internal] + Adenosine 5'-triphosphate [internal] -> tetracenomycin c [external] + adenosine 5'-diphosphate [internal] + Phosphoric acid [internal]. TI3000953, encoded by OSTLU_48483 or OSTLU_35503 or OSTLU_49993.
- H2O [internal] + Adenosine 5'-triphosphate [internal] + Streptomycin [external] -> Streptomycin [internal] + adenosine 5'-diphosphate [internal] + Phosphoric acid [internal]. TO3001615, encoded by OSTLU_48483 or OSTLU_35503 or OSTLU_49993.
- H2O [internal] + Adenosine 5'-triphosphate [internal] + Streptomycin [internal] -> adenosine 5'-diphosphate [internal] + Streptomycin [external] + Phosphoric acid [internal]. TI3000952, encoded by OSTLU_48483 or OSTLU_35503 or OSTLU_49993.
- H2O [internal] + Adenosine 5'-triphosphate [internal] + chlorobiphenyl-vancomycin [external] -> chlorobiphenyl-vancomycin [internal] + adenosine 5'-diphosphate [internal] + Phosphoric acid [internal]. TO3001614, encoded by OSTLU_48483 or OSTLU_35503 or OSTLU_49993.
- H2O [internal] + Adenosine 5'-triphosphate [internal] + chlorobiphenyl-vancomycin [internal] -> adenosine 5'-diphosphate [internal] + Phosphoric acid [internal] + chlorobiphenyl-vancomycin [external]. TI3000951, encoded by OSTLU_48483 or OSTLU_35503 or OSTLU_49993.
- S1P [external] -> S1P [internal]. TO0003651, encoded by OSTLU_42838.
- S1P [internal] -> S1P [external]. TI0003651, encoded by OSTLU_42838.
- Pteroylglutamic acid [external] + H+ [external] -> Pteroylglutamic acid [internal] + H+ [internal]. TO1000393, encoded by OSTLU_12682 or OSTLU_35682.
- Pteroylglutamic acid [internal] + H+ [external] <-> Pteroylglutamic acid [external] + H+ [internal]. TR2000393, encoded by OSTLU_6022 or OSTLU_5879.
- H2O [internal] + Adenosine 5'-triphosphate [internal] + Pteroylglutamic acid [external] -> Pteroylglutamic acid [internal] + adenosine 5'-diphosphate [internal] + Phosphoric acid [internal]. TO3001162, encoded by OSTLU_38326.
- H2O [internal] + Pteroylglutamic acid [internal] + Adenosine 5'-triphosphate [internal] -> Pteroylglutamic acid [external] + adenosine 5'-diphosphate [internal] + Phosphoric acid [internal]. TI3000694, encoded by OSTLU_35503 or OSTLU_38326.
- H2O [internal] + Adenosine 5'-triphosphate [internal] + immunomycin [external] -> immunomycin [internal] + adenosine 5'-diphosphate [internal] + Phosphoric acid [internal]. TO3001619, encoded by OSTLU_48483 or OSTLU_35503 or OSTLU_49993.
- H2O [internal] + immunomycin [internal] + Adenosine 5'-triphosphate [internal] -> immunomycin [external] + adenosine 5'-diphosphate [internal] + Phosphoric acid [internal]. TI3000956, encoded by OSTLU_48483 or OSTLU_35503 or OSTLU_49993.
- H2O [internal] + Nocardicin A [external] + Adenosine 5'-triphosphate [internal] -> adenosine 5'-diphosphate [internal] + Phosphoric acid [internal] + Nocardicin A [internal]. TO3001618, encoded by OSTLU_48483 or OSTLU_35503 or OSTLU_49993.
- H2O [internal] + Adenosine 5'-triphosphate [internal] + Nocardicin A [internal] -> Nocardicin A [external] + adenosine 5'-diphosphate [internal] + Phosphoric acid [internal]. TI3000955, encoded by OSTLU_48483 or OSTLU_35503 or OSTLU_49993.
- H2O [internal] + N3'-Acetylgentamicin C [external] + Adenosine 5'-triphosphate [internal] -> N3'-Acetylgentamicin C [internal] + adenosine 5'-diphosphate [internal] + Phosphoric acid [internal]. TO3001613, encoded by OSTLU_48483 or OSTLU_35503 or OSTLU_49993.
- H2O [internal] + Adenosine 5'-triphosphate [internal] + N3'-Acetylgentamicin C [internal] -> N3'-Acetylgentamicin C [external] + adenosine 5'-diphosphate [internal] + Phosphoric acid [internal]. TI3000950, encoded by OSTLU_48483 or OSTLU_35503 or OSTLU_49993.
- H2O [internal] + Adenosine 5'-triphosphate [internal] + 7-chlorotetracycline [external] -> 7-chlorotetracycline [internal] + adenosine 5'-diphosphate [internal] + Phosphoric acid [internal]. TO3001612, encoded by OSTLU_48483 or OSTLU_35503 or OSTLU_49993.
- H2O [internal] + Adenosine 5'-triphosphate [internal] + 7-chlorotetracycline [internal] -> adenosine 5'-diphosphate [internal] + Phosphoric acid [internal] + 7-chlorotetracycline [external]. TI3000949, encoded by OSTLU_48483 or OSTLU_35503 or OSTLU_49993.
- H2O [internal] + penicillin g [external] + Adenosine 5'-triphosphate [internal] -> penicillin g [internal] + adenosine 5'-diphosphate [internal] + Phosphoric acid [internal]. TO3001610, encoded by OSTLU_48483 or OSTLU_35503 or OSTLU_49993.
- H2O [internal] + Adenosine 5'-triphosphate [internal] + penicillin g [internal] -> penicillin g [external] + adenosine 5'-diphosphate [internal] + Phosphoric acid [internal]. TI3000947, encoded by OSTLU_48483 or OSTLU_35503 or OSTLU_49993.
- H2O [internal] + Anhydrous ampicillin [external] + Adenosine 5'-triphosphate [internal] -> adenosine 5'-diphosphate [internal] + Phosphoric acid [internal] + Anhydrous ampicillin [internal]. TO3001606, encoded by OSTLU_48483 or OSTLU_35503 or OSTLU_49993.
- H2O [internal] + Adenosine 5'-triphosphate [internal] + Anhydrous ampicillin [internal] -> Anhydrous ampicillin [external] + adenosine 5'-diphosphate [internal] + Phosphoric acid [internal]. TI3000943, encoded by OSTLU_48483 or OSTLU_35503 or OSTLU_49993.
- H2O [internal] + Adenosine 5'-triphosphate [internal] + 5-L-Glutamyl-L-cysteinylglycine [external] -> 5-L-Glutamyl-L-cysteinylglycine [internal] + adenosine 5'-diphosphate [internal] + Phosphoric acid [internal]. TO3000758, encoded by OSTLU_35503 or OSTLU_38326.
- H2O [internal] + 5-L-Glutamyl-L-cysteinylglycine [internal] + Adenosine 5'-triphosphate [internal] -> adenosine 5'-diphosphate [internal] + Phosphoric acid [internal] + 5-L-Glutamyl-L-cysteinylglycine [external]. TI3000296, encoded by OSTLU_35503 or OSTLU_38326.
- H2O [internal] + pyrazinoic acid amide [external] + Adenosine 5'-triphosphate [internal] -> pyrazinoic acid amide [internal] + adenosine 5'-diphosphate [internal] + Phosphoric acid [internal]. TO3001605, encoded by OSTLU_48483 or OSTLU_35503 or OSTLU_49993.
- H2O [internal] + pyrazinoic acid amide [internal] + Adenosine 5'-triphosphate [internal] -> pyrazinoic acid amide [external] + adenosine 5'-diphosphate [internal] + Phosphoric acid [internal]. TI3000942, encoded by OSTLU_48483 or OSTLU_35503 or OSTLU_49993.
- H2O [internal] + Toyomycin [external] + Adenosine 5'-triphosphate [internal] -> Toyomycin [internal] + adenosine 5'-diphosphate [internal] + Phosphoric acid [internal]. TO3001604, encoded by OSTLU_48483 or OSTLU_35503 or OSTLU_49993.
- H2O [internal] + Toyomycin [internal] + Adenosine 5'-triphosphate [internal] -> Toyomycin [external] + adenosine 5'-diphosphate [internal] + Phosphoric acid [internal]. TI3000941, encoded by OSTLU_48483 or OSTLU_35503 or OSTLU_49993.
- H2O [internal] + Adenosine 5'-triphosphate [internal] + nystatin [external] -> adenosine 5'-diphosphate [internal] + Phosphoric acid [internal] + nystatin [internal]. TO3001603, encoded by OSTLU_48483 or OSTLU_35503 or OSTLU_49993.
- H2O [internal] + Adenosine 5'-triphosphate [internal] + nystatin [internal] -> adenosine 5'-diphosphate [internal] + Phosphoric acid [internal] + nystatin [external]. TI3000940, encoded by OSTLU_48483 or OSTLU_35503 or OSTLU_49993.
- H2O [internal] + Adenosine 5'-triphosphate [internal] + n3'-acetyl-2-deoxystreptamine antibiotic [external] -> n3'-acetyl-2-deoxystreptamine antibiotic [internal] + adenosine 5'-diphosphate [internal] + Phosphoric acid [internal]. TO3001609, encoded by OSTLU_48483 or OSTLU_35503 or OSTLU_49993.
- H2O [internal] + n3'-acetyl-2-deoxystreptamine antibiotic [internal] + Adenosine 5'-triphosphate [internal] -> n3'-acetyl-2-deoxystreptamine antibiotic [external] + adenosine 5'-diphosphate [internal] + Phosphoric acid [internal]. TI3000946, encoded by OSTLU_48483 or OSTLU_35503 or OSTLU_49993.
- H2O [internal] + Adenosine 5'-triphosphate [internal] + rifampicin [external] -> adenosine 5'-diphosphate [internal] + Phosphoric acid [internal] + rifampicin [internal]. TO3001608, encoded by OSTLU_48483 or OSTLU_35503 or OSTLU_49993.
- H2O [internal] + Adenosine 5'-triphosphate [internal] + rifampicin [internal] -> rifampicin [external] + adenosine 5'-diphosphate [internal] + Phosphoric acid [internal]. TI3000945, encoded by OSTLU_48483 or OSTLU_35503 or OSTLU_49993.
- H2O [internal] + Methicillin [external] + Adenosine 5'-triphosphate [internal] -> Methicillin [internal] + adenosine 5'-diphosphate [internal] + Phosphoric acid [internal]. TO3001607, encoded by OSTLU_48483 or OSTLU_35503 or OSTLU_49993.
- H2O [internal] + Methicillin [internal] + Adenosine 5'-triphosphate [internal] -> Methicillin [external] + adenosine 5'-diphosphate [internal] + Phosphoric acid [internal]. TI3000944, encoded by OSTLU_48483 or OSTLU_35503 or OSTLU_49993.
- H2O [internal] + Adenosine 5'-triphosphate [internal] + cholest-5-en-3beta-ol [external] -> cholest-5-en-3beta-ol [internal] + adenosine 5'-diphosphate [internal] + Phosphoric acid [internal]. TO3000350, encoded by OSTLU_48483 or OSTLU_38326 or OSTLU_49993.
- H2O [internal] + Adenosine 5'-triphosphate [internal] + cholest-5-en-3beta-ol [internal] -> adenosine 5'-diphosphate [internal] + Phosphoric acid [internal] + cholest-5-en-3beta-ol [external]. TI3000046, encoded by (OSTLU_14894 and OSTLU_992) or OSTLU_48483 or OSTLU_38326 or OSTLU_49993.
- H2O [internal] + Adenosine 5'-triphosphate [internal] + 7-aminocephalosporinic acid [external] -> adenosine 5'-diphosphate [internal] + Phosphoric acid [internal] + 7-aminocephalosporinic acid [internal]. TO3001682, encoded by OSTLU_48483 or OSTLU_35503 or OSTLU_49993.
- H2O [internal] + Adenosine 5'-triphosphate [internal] + 7-aminocephalosporinic acid [internal] -> 7-aminocephalosporinic acid [external] + adenosine 5'-diphosphate [internal] + Phosphoric acid [internal]. TI3001016, encoded by OSTLU_48483 or OSTLU_35503 or OSTLU_49993.
- H2O [internal] + Adenosine 5'-triphosphate [internal] + Thiostrepton [external] -> adenosine 5'-diphosphate [internal] + Phosphoric acid [internal] + Thiostrepton [internal]. TO3001681, encoded by OSTLU_48483 or OSTLU_35503 or OSTLU_49993.
- H2O [internal] + Adenosine 5'-triphosphate [internal] + Thiostrepton [internal] -> adenosine 5'-diphosphate [internal] + Phosphoric acid [internal] + Thiostrepton [external]. TI3000236, encoded by OSTLU_48483 or OSTLU_35503 or OSTLU_49993.
- H2O [internal] + Adenosine 5'-triphosphate [internal] + blasticidin s [external] -> blasticidin s [internal] + adenosine 5'-diphosphate [internal] + Phosphoric acid [internal]. TO3001680, encoded by OSTLU_48483 or OSTLU_35503 or OSTLU_49993.
- H2O [internal] + blasticidin s [internal] + Adenosine 5'-triphosphate [internal] -> blasticidin s [external] + adenosine 5'-diphosphate [internal] + Phosphoric acid [internal]. TI3001015, encoded by OSTLU_48483 or OSTLU_35503 or OSTLU_49993.
- H2O [internal] + Adenosine 5'-triphosphate [internal] + 6'''-Deamino-6'''-oxoneomycin C [external] -> 6'''-Deamino-6'''-oxoneomycin C [internal] + adenosine 5'-diphosphate [internal] + Phosphoric acid [internal]. TO3001686, encoded by OSTLU_48483 or OSTLU_35503 or OSTLU_49993.
- H2O [internal] + Adenosine 5'-triphosphate [internal] + 6'''-Deamino-6'''-oxoneomycin C [internal] -> adenosine 5'-diphosphate [internal] + Phosphoric acid [internal] + 6'''-Deamino-6'''-oxoneomycin C [external]. TI3001020, encoded by OSTLU_48483 or OSTLU_35503 or OSTLU_49993.